One subsystem of 2702.97 (emmamglass/bacterialvaginosis_interactions), a genome-scale metabolic model of Gardnerella vaginalis: 7 reactions and 4 genes.
The model file names no subsystems; reactions are grouped by the subsystem or pathway that their identifiers have in BiGG, VMH, KEGG or MetaCyc, so a group may be only a fragment of its pathway.
The model names genes by KEGG entries, such as gvg:HMPREF0421_20325. These are probably homologs, not this organism's own genes.

reaction | equation | compartment | EC | gene rule | PMID
Tyrosine Transaminase | L-Tyrosine + 2-Oxoglutarate <=> p-hydroxyphenylpyruvate + L-Glutamate | cytosol | 2.6.1.1, 2.6.1.5, 2.6.1.57 | gvg:HMPREF0421_20325 or gvg:HMPREF0421_21299 | -
rxn04673 | 1-4-Dihydroxy-2-naphthoate + Phytyl diphosphate => Demethylphylloquinone + CO2 + PPi + 2 H+ | cytosol | 2.5.1.- | gvg:HMPREF0421_20560 | -
rxn04674 | S-Adenosyl-L-methionine + Demethylphylloquinone => Vitamin K1 + S-Adenosyl-homocysteine + H+ | cytosol | 2.1.1.163 | mbar:MSBR2_2594 | -
R08774 | 2-Polyprenyl-6-methoxy-1,4-benzoquinone + S-Adenosyl-L-methionine <=> 2-Polyprenyl-3-methyl-6-methoxy-1,4-benzoquinone + S-Adenosyl-homocysteine + H+ | cytosol | 2.1.1.201 | mbar:MSBR2_2594 | -
S-Adenosyl-L-Methione:Demethylmenaquinone Methyltransferase | S-Adenosyl-L-methionine + 2dmmq7 <=> mql7 + S-Adenosyl-homocysteine + H+ | cytosol | 2.1.1.163 | mbar:MSBR2_2594 | -
S-adenosyl-L-methione:demethylmenaquinol methyltransferase | Demethylmenaquinol + S-Adenosyl-L-methionine <=> Menaquinol + S-Adenosyl-homocysteine + H+ | cytosol | 2.1.1.163 | mbar:MSBR2_2594 | -
rxn03397_c | 2-Octaprenyl-6-methoxy-1,4-benzoquinone + S-Adenosyl-L-methionine => 2-Octaprenyl-3-methyl-6-methoxy-1,4-benzoquinone + S-Adenosyl-homocysteine + H+ | cytosol | 2.1.1.201 | mbar:MSBR2_2594 | -

Genes: gvg:HMPREF0421_20325, gvg:HMPREF0421_21299, gvg:HMPREF0421_20560, mbar:MSBR2_2594

Subsystem: Ubiquinone and other terpenoid-quinone biosynthesis